Cysteine Metabolism in an organism or community that the file does not name
Subsystem of SRR9206014.asm1 (Gibbons-Lab/2021_microbiome_course_data), a genome-scale metabolic model of an organism or community that the file does not name. It holds 16 reactions and 25 genes.
The model file names no subsystems; reactions are grouped by the subsystem or pathway that their identifiers have in BiGG, VMH, KEGG or MetaCyc, so a group may be only a fragment of its pathway.

- 3-Sulfino-L-alanine + 2-Oxoglutarate + H+ <-> 3-Sulfinopyruvate + L-Glutamate in the cytosol. 3-sulfino-alanine transaminase (irreversible) (EC 2.6.1.1), encoded by k141_23_99 or k141_9_37.
- Cys Gly + H2O -> L-Cysteine + Glycine in the cytosol. Alanyl aminopeptidase (cys-gly) (EC 3.4.11.1, 3.4.11.2, 3.4.11.23, 3.4.13.-, 3.4.13.18), encoded by k141_23_33 or k141_26_166 or k141_48_181 or k141_51_42 or (k141_11_33 and k141_42_178).
- L-Cysteine + H2O -> Hydrogen sulfide + Ammonium + Pyruvate in the cytosol. Cysteine Desulfhydrase (EC 4.4.1.1, 4.4.1.28, 4.4.1.8), encoded by k141_36_114 or k141_42_579 or k141_52_215.
- O-Acetyl-L-serine + Hydrogen sulfide -> Acetate + L-Cysteine + H+ in the cytosol. Cysteine synthase (EC 2.5.1.47, 2.5.1.65), encoded by k141_47_82 or k141_50_39 or k141_52_215.
- 2-Oxoglutarate + L-Cysteine -> L-Glutamate + Mercaptopyruvate in the cytosol. Cysteine transaminase (EC 2.6.1.1, 2.6.1.3), encoded by k141_23_99 or k141_9_37.
- O-Acetyl-L-serine + Hydrogen sulfide -> Acetate + L-Cysteine + H+ in the cytosol. Cysteine synthase (EC 2.5.1.47, 2.5.1.65), encoded by k141_50_39.
- 3-Sulfino-L-alanine + 2-Oxoglutarate + H+ -> 3-Sulfinopyruvate + L-Glutamate in the cytosol. ASPA2, encoded by k141_23_99.
- ATP + GTP + H2O + Sulfate -> Adenosine 5'-phosphosulfate + GDP + Phosphate + Diphosphate in the cytosol. Sulfate adenyltransferase (EC 2.7.7.4), encoded by k141_10_37 and k141_10_38.
- Adenosine 5'-phosphosulfate + ATP -> ADP + H+ + 3'-Phosphoadenylyl sulfate in the cytosol. Adenylyl-sulfate kinase (EC 2.7.1.25), encoded by k141_10_36 or k141_10_38 or (k141_10_37 and k141_10_38).
- 3'-Phosphoadenylyl sulfate + Reduced thioredoxin -> 2 H+ + Adenosine 3',5'-bisphosphate + Sulfite + Oxidized thioredoxin in the cytosol. Phosphoadenylyl-sulfate reductase (thioredoxin) (EC 1.8.4.8), encoded by k141_23_7 or k141_43_45 or k141_48_114.
- H2O + Adenosine 3',5'-bisphosphate -> AMP + Phosphate in the cytosol. 3',5'-bisphosphate nucleotidase (EC 3.1.3.7, 3.1.3.97), encoded by k141_10_34.
- 5 H+ + 3 NADPH + Sulfite -> 3 H2O + Hydrogen sulfide + 3 NADP+ in the cytosol. Sulfite reductase (NADPH2) (EC 1.8.1.2), encoded by k141_48_270 or k141_50_19.
- Acetyl-CoA + L-Serine <-> O-Acetyl-L-serine + CoA in the cytosol. Serine O-acetyltransferase (EC 2.3.1.30), encoded by k141_12_47 or k141_4_11.
- O-Acetyl-L-serine + Reduced thioredoxin + Thiosulfate -> Acetate + L-Cysteine + H+ + Sulfite + Oxidized thioredoxin in the cytosol. Cysteine synthase  Thiosulfate (EC 2.5.1.47, 2.5.1.49, 4.2.99.8), encoded by k141_50_39 or k141_52_215.
- O-Acetyl-L-serine + Thiosulfate -> Acetate + S-Sulfo-L-cysteine in the cytosol. O-acetyl-L-serine sulfhydrylase (EC 2.5.1.47), encoded by k141_26_266 or k141_50_39.
- 2 Reduced glutathione + S-Sulfo-L-cysteine -> L-Cysteine + Oxidized glutathione + H+ + Sulfite in the cytosol. S-sulfo-L-cysteine sulfite lyase, no gene assigned.